thiamine diphosphate biosynthesis I (E. coli) in an organism or community that the file does not name
Subsystem of Leptolyngbya_sp.O-77 (paromita98/RECONSTRUCTION-OF-GENOME-SCALE-METABOLIC-MODEL), a genome-scale metabolic model of an organism or community that the file does not name. It holds 3 reactions and 2 genes.

1. 2-methyl-4-amino-5-hydroxymethylpyrimidine-diphosphate:4-methyl-5-(2-phosphoethyl)-thiazole 2-methyl-4-aminopyridine-5-methenyltransferase, EC 2.5.1.3
   4-Methyl-5--2-phosphoethyl-thiazole + 4-Amino-2-methyl-5-diphosphomethylpyrimidine => PPi + Thiamine phosphate  (cytosol)
   Genes: NZ_AP017367_1_4961586_4960579

2. ATP:thiamin-phosphate phosphotransferase, EC 2.7.4.16
   H+ + ATP + Thiamine phosphate => TPP + ADP  (cytosol)
   Genes: NZ_AP017367_1_2133091_2134083

3. thiamine-phosphate diphosphorylase, EC 2.5.1.3
   H+ + 4-Amino-2-methyl-5-diphosphomethylpyrimidine + 2-(2-Carboxy-4-methylthiazol-5-yl)ethyl phosphate => PPi + CO2 + Thiamine phosphate  (cytosol)
   Genes: NZ_AP017367_1_4961586_4960579

Genes: NZ_AP017367_1_2133091_2134083, NZ_AP017367_1_4961586_4960579